Pseudomonas_aeruginosa_PAO1_SEED_model (cdanielmachado/carveme_paper): Pentose and glucuronate interconversions
Organism: Pseudomonas aeruginosa PAO1
11 reactions and 16 genes.
The model file names no subsystems; reactions are grouped by the subsystem or pathway that their identifiers have in BiGG, VMH, KEGG or MetaCyc, so a group may be only a fragment of its pathway.

1. L Arabinose aldose ketose isomerase (rxn01292_c0), EC 5.3.1.4
   L-Arabinose <-> L-Ribulose  (cytosol_0)
   Genes: PA3510 or PA2490 or wbpW or pslB or algA

2. D xylose aldose ketose isomerase (rxn01044_c0), EC 5.3.1.5
   Xylose <-> D-Lyxulose  (cytosol_0)
   Genes: pgi or pgi

3. ATP:D-xylulose 5-phosphotransferase (rxn01199_c0), EC 2.7.1.17
   ATP + D-Lyxulose <-> ADP + H+ + D-Xylulose5-phosphate  (cytosol_0)
   Genes: mtlY or mtlY

4. UTP:alpha-D-glucose-1-phosphate uridylyltransferase (rxn00213_c0), EC 2.7.7.9
   UTP + Glucose-1-phosphate <-> PPi + UDP-glucose  (cytosol_0)
   Genes: galU

5. UDP glucose NAD plus 6 oxidoreductase (rxn00211_c0), EC 1.1.1.22
   H2O + 2 NAD + UDP-glucose <-> 2 NADH + 3 H+ + UDPglucuronate  (cytosol_0)
   Genes: PA3559 or PA2022 or PA2022

6. 2-Dehydro-3-deoxy-D-gluconate:NAD+ 5-oxidoreductase (rxn01124_c0), EC 1.1.1.125, 1.1.1.127
   NAD + 2-keto-3-deoxygluconate <-> NADH + H+ + 2,5-Diketo-3-deoxy-D-gluconate  (cytosol_0)
   Genes: PA4098

7. D Galacturonate aldose ketose isomerase (rxn01457_c0), EC 5.3.1.12
   D-Galacturonate <-> D-Tagaturonate  (cytosol_0)
   Genes: hisA

8. 2,5-dioxopentanoate:NADP+ 5-oxidoreductase (rxn00196_c0), EC 1.2.1.26, 1.2.1.3
   H2O + NADP + 2,5-Dioxopentanoate -> NADPH + 2-Oxoglutarate + 2 H+  (cytosol_0)
   Genes: PA1253

9. L-ribulose-5-phosphate 3-epimerase (rxn02321_c0), EC 5.-.-.-, 5.1.3.1, 5.1.3.22
   L-ribulose-5-phosphate <-> L-Xylulose 5-phosphate  (cytosol_0)
   Genes: PA3185 or PA5422

10. D glucuronate aldose ketose isomerase (rxn01080_c0), EC 5.3.1.12
   Glucuronate <-> D-Fructuronate  (cytosol_0)
   Genes: hisA

11. L xylulose 1 phosphate glycolaldehyde lyase glycerone phosphate forming (rxn01308_c0), EC 4.1.2.19
   L-Xylulose 1-phosphate <-> Glycerone-phosphate + Glycolaldehyde  (cytosol_0)
   Genes: PA3613